# Fatty acid metabolism - Corynebacterium diphtheriae HC03
KEGG pathway cdr01212
Organism: Corynebacterium diphtheriae HC03 (Prokaryotes > Bacteria > Actinomycetota > Corynebacterium)
Projected from a reference pathway through KEGG orthologs, so not all of it need apply to this organism.
Class: Pathway map

## Fatty acid biosynthesis, elongation (module M00083, complete in this genome)
1. Acetyl-[acyl-carrier protein] + Malonyl-[acyl-carrier protein] => Acetoacetyl-[acp]. Acetyl-[acyl-carrier protein] + Malonyl-[acyl-carrier protein] <=> Acetoacetyl-[acp] + CO2 + Acyl-carrier protein (R04355, EC 2.3.1.-). Catalysed by fatty acid synthase, bacteria type: fas (CDHC03_1732).
2. Acetoacetyl-[acp] => (3R)-3-Hydroxybutanoyl-[acyl-carrier protein]. (3R)-3-Hydroxybutanoyl-[acyl-carrier protein] + NADP+ <=> Acetoacetyl-[acp] + NADPH + H+ (R04533, EC 2.3.1.-). Catalysed by fatty acid synthase, bacteria type: fas.
3. (3R)-3-Hydroxybutanoyl-[acyl-carrier protein] => But-2-enoyl-[acyl-carrier protein]. (3R)-3-Hydroxybutanoyl-[acyl-carrier protein] <=> But-2-enoyl-[acyl-carrier protein] + H2O (R04428, EC 2.3.1.-). Catalysed by fatty acid synthase, bacteria type: fas.
4. But-2-enoyl-[acyl-carrier protein] => Butyryl-[acp]. Butyryl-[acp] + NAD+ <=> But-2-enoyl-[acyl-carrier protein] + NADH + H+ (R04429, EC 2.3.1.-). Catalysed by fatty acid synthase, bacteria type: fas.
5. Butyryl-[acp] + Malonyl-[acyl-carrier protein] => 3-Oxohexanoyl-[acp]. Butyryl-[acp] + Malonyl-[acyl-carrier protein] <=> 3-Oxohexanoyl-[acp] + CO2 + Acyl-carrier protein (R04952, EC 2.3.1.-). Catalysed by fatty acid synthase, bacteria type: fas.
6. 3-Oxohexanoyl-[acp] => (3R)-3-Hydroxyhexanoyl-[acyl-carrier protein]. (3R)-3-Hydroxyhexanoyl-[acyl-carrier protein] + NADP+ <=> 3-Oxohexanoyl-[acp] + NADPH + H+ (R04953, EC 2.3.1.-). Catalysed by fatty acid synthase, bacteria type: fas.
7. (3R)-3-Hydroxyhexanoyl-[acyl-carrier protein] => trans-Hex-2-enoyl-[acp]. (3R)-3-Hydroxyhexanoyl-[acyl-carrier protein] <=> trans-Hex-2-enoyl-[acp] + H2O (R04954, EC 2.3.1.-). Catalysed by fatty acid synthase, bacteria type: fas.
8. trans-Hex-2-enoyl-[acp] => Hexanoyl-[acp]. Hexanoyl-[acp] + NAD+ <=> trans-Hex-2-enoyl-[acp] + NADH + H+ (R04955, EC 2.3.1.-). Catalysed by fatty acid synthase, bacteria type: fas.
9. Hexanoyl-[acp] + Malonyl-[acyl-carrier protein] => 3-Oxooctanoyl-[acp]. Hexanoyl-[acp] + Malonyl-[acyl-carrier protein] <=> 3-Oxooctanoyl-[acp] + CO2 + Acyl-carrier protein (R04957, EC 2.3.1.-). Catalysed by fatty acid synthase, bacteria type: fas.
10. 3-Oxooctanoyl-[acp] => (3R)-3-Hydroxyoctanoyl-[acyl-carrier protein]. (3R)-3-Hydroxyoctanoyl-[acyl-carrier protein] + NADP+ <=> 3-Oxooctanoyl-[acp] + NADPH + H+ (R04536, EC 2.3.1.-). Catalysed by fatty acid synthase, bacteria type: fas.
11. (3R)-3-Hydroxyoctanoyl-[acyl-carrier protein] => trans-Oct-2-enoyl-[acp]. (3R)-3-Hydroxyoctanoyl-[acyl-carrier protein] <=> trans-Oct-2-enoyl-[acp] + H2O (R04537, EC 2.3.1.-). Catalysed by fatty acid synthase, bacteria type: fas.
12. trans-Oct-2-enoyl-[acp] => Octanoyl-[acp]. Octanoyl-[acp] + NAD+ <=> trans-Oct-2-enoyl-[acp] + NADH + H+ (R04958, EC 2.3.1.-). Catalysed by fatty acid synthase, bacteria type: fas.
13. Octanoyl-[acp] + Malonyl-[acyl-carrier protein] => 3-Oxodecanoyl-[acp]. Octanoyl-[acp] + Malonyl-[acyl-carrier protein] <=> 3-Oxodecanoyl-[acp] + CO2 + Acyl-carrier protein (R04960, EC 2.3.1.-). Catalysed by fatty acid synthase, bacteria type: fas.
14. 3-Oxodecanoyl-[acp] => (3R)-3-Hydroxydecanoyl-[acyl-carrier protein]. (3R)-3-Hydroxydecanoyl-[acyl-carrier protein] + NADP+ <=> 3-Oxodecanoyl-[acp] + NADPH (R04534, EC 2.3.1.-). Catalysed by fatty acid synthase, bacteria type: fas.
15. (3R)-3-Hydroxydecanoyl-[acyl-carrier protein] => trans-Dec-2-enoyl-[acp]. (3R)-3-Hydroxydecanoyl-[acyl-carrier protein] <=> trans-Dec-2-enoyl-[acp] + H2O (R04535, EC 2.3.1.-). Catalysed by fatty acid synthase, bacteria type: fas.
16. trans-Dec-2-enoyl-[acp] => Decanoyl-[acp]. Decanoyl-[acp] + NAD+ <=> trans-Dec-2-enoyl-[acp] + NADH + H+ (R04961, EC 2.3.1.-). Catalysed by fatty acid synthase, bacteria type: fas.
17. Decanoyl-[acp] + Malonyl-[acyl-carrier protein] => 3-Oxododecanoyl-[acp]. Decanoyl-[acp] + Malonyl-[acyl-carrier protein] <=> 3-Oxododecanoyl-[acp] + CO2 + Acyl-carrier protein (R04963, EC 2.3.1.-). Catalysed by fatty acid synthase, bacteria type: fas.
18. 3-Oxododecanoyl-[acp] => (3R)-3-Hydroxydodecanoyl-[acyl-carrier protein]. (3R)-3-Hydroxydodecanoyl-[acyl-carrier protein] + NADP+ <=> 3-Oxododecanoyl-[acp] + NADPH + H+ (R04964, EC 2.3.1.-). Catalysed by fatty acid synthase, bacteria type: fas.
19. (3R)-3-Hydroxydodecanoyl-[acyl-carrier protein] => trans-Dodec-2-enoyl-[acp]. (3R)-3-Hydroxydodecanoyl-[acyl-carrier protein] <=> trans-Dodec-2-enoyl-[acp] + H2O (R04965, EC 2.3.1.-). Catalysed by fatty acid synthase, bacteria type: fas.
20. trans-Dodec-2-enoyl-[acp] => Dodecanoyl-[acyl-carrier protein]. Dodecanoyl-[acyl-carrier protein] + NAD+ <=> trans-Dodec-2-enoyl-[acp] + NADH + H+ (R04724, EC 2.3.1.-). Catalysed by fatty acid synthase, bacteria type: fas.
21. Dodecanoyl-[acyl-carrier protein] + Malonyl-[acyl-carrier protein] => 3-Oxotetradecanoyl-[acp]. Dodecanoyl-[acyl-carrier protein] + Malonyl-[acyl-carrier protein] <=> 3-Oxotetradecanoyl-[acp] + CO2 + Acyl-carrier protein (R04726, EC 2.3.1.-). Catalysed by fatty acid synthase, bacteria type: fas.
22. 3-Oxotetradecanoyl-[acp] => (3R)-3-Hydroxytetradecanoyl-[acyl-carrier protein]. (3R)-3-Hydroxytetradecanoyl-[acyl-carrier protein] + NADP+ <=> 3-Oxotetradecanoyl-[acp] + NADPH + H+ (R04566, EC 2.3.1.-). Catalysed by fatty acid synthase, bacteria type: fas.
23. (3R)-3-Hydroxytetradecanoyl-[acyl-carrier protein] => trans-Tetradec-2-enoyl-[acp]. (3R)-3-Hydroxytetradecanoyl-[acyl-carrier protein] <=> trans-Tetradec-2-enoyl-[acp] + H2O (R04568, EC 2.3.1.-). Catalysed by fatty acid synthase, bacteria type: fas.
24. trans-Tetradec-2-enoyl-[acp] => Tetradecanoyl-[acp]. Tetradecanoyl-[acp] + NAD+ <=> trans-Tetradec-2-enoyl-[acp] + NADH + H+ (R04966, EC 2.3.1.-). Catalysed by fatty acid synthase, bacteria type: fas.
25. Tetradecanoyl-[acp] + Malonyl-[acyl-carrier protein] => 3-Oxohexadecanoyl-[acp]. Tetradecanoyl-[acp] + Malonyl-[acyl-carrier protein] <=> 3-Oxohexadecanoyl-[acp] + CO2 + Acyl-carrier protein (R04968, EC 2.3.1.-). Catalysed by fatty acid synthase, bacteria type: fas.
26. 3-Oxohexadecanoyl-[acp] => (3R)-3-Hydroxypalmitoyl-[acyl-carrier protein]. (3R)-3-Hydroxypalmitoyl-[acyl-carrier protein] + NADP+ <=> 3-Oxohexadecanoyl-[acp] + NADPH + H+ (R04543, EC 2.3.1.-). Catalysed by fatty acid synthase, bacteria type: fas.
27. (3R)-3-Hydroxypalmitoyl-[acyl-carrier protein] => trans-Hexadec-2-enoyl-[acp]. (3R)-3-Hydroxypalmitoyl-[acyl-carrier protein] <=> trans-Hexadec-2-enoyl-[acp] + H2O (R04544, EC 2.3.1.-). Catalysed by fatty acid synthase, bacteria type: fas.
28. trans-Hexadec-2-enoyl-[acp] => Hexadecanoyl-[acp]. Hexadecanoyl-[acp] + NAD+ <=> trans-Hexadec-2-enoyl-[acp] + NADH + H+ (R04969, EC 2.3.1.-). Catalysed by fatty acid synthase, bacteria type: fas.

## Fatty acid biosynthesis, initiation (module M00082, partly present)
1. Acetyl-CoA => Malonyl-CoA. ATP + Acetyl-CoA + HCO3- <=> ADP + Orthophosphate + Malonyl-CoA (R00742, EC 6.4.1.2). Catalysed by acetyl-CoA/propionyl-CoA/long-chain acyl-CoA carboxylase, biotin carboxylase, biotin carboxyl carrier protein: accBC (CDHC03_0574).
2. Malonyl-CoA => Malonyl-[acyl-carrier protein]. Malonyl-CoA + Acyl-carrier protein <=> CoA + Malonyl-[acyl-carrier protein] (R01626, EC 2.3.1.-). Catalysed by fatty acid synthase, bacteria type: fas.
3. From the substrate of step 1: Acetyl-CoA => Acetyl-[acyl-carrier protein]. Acetyl-CoA + Acyl-carrier protein <=> CoA + Acetyl-[acyl-carrier protein] (R01624, EC 2.3.1.-). Catalysed by fatty acid synthase, bacteria type: fas.
4. Acetyl-[acyl-carrier protein] + Malonyl-[acyl-carrier protein] => Acetoacetyl-[acp]. Reaction R04355 (fas), as in step 1 of module M00083.
Alternative to steps 3-4: Acetyl-CoA + Malonyl-[acyl-carrier protein] => Acetoacetyl-[acp]. Acetyl-CoA + Malonyl-[acyl-carrier protein] <=> Acetoacetyl-[acp] + CoA + CO2 (R10707, EC 2.3.1.180). Catalysed by 3-oxoacyl-[acyl-carrier-protein] synthase III: fabH (CDHC03_1685).

## Further reactions
Hexadecanoic acid => Palmitoyl-CoA. ATP + Hexadecanoic acid + CoA <=> AMP + Palmitoyl-CoA + Diphosphate (R01280, EC 6.2.1.3). Catalysed by long-chain-fatty-acid---CoA ligase: fadD6 (CDHC03_0315), fadD7 (CDHC03_0316), fadD2 (CDHC03_1623).
Hexadecanoyl-[acp] => 3-Oxostearoyl-[acp]. Hexadecanoyl-[acp] + Malonyl-[acyl-carrier protein] <=> 3-Oxostearoyl-[acp] + Acyl-carrier protein + CO2 (R07762, EC 2.3.1.-). Catalysed by fatty acid synthase, bacteria type: fas.
3-Oxostearoyl-[acp] => (3R)-3-Hydroxyoctadecanoyl-[acyl-carrier protein]. 3-Oxostearoyl-[acp] + NADPH + H+ <=> (3R)-3-Hydroxyoctadecanoyl-[acyl-carrier protein] + NADP+ (R07763, EC 2.3.1.-). Catalysed by fatty acid synthase, bacteria type: fas.
(3R)-3-Hydroxyoctadecanoyl-[acyl-carrier protein] => (2E)-Octadecenoyl-[acp]. (3R)-3-Hydroxyoctadecanoyl-[acyl-carrier protein] <=> (2E)-Octadecenoyl-[acp] + H2O (R07764, EC 2.3.1.-). Catalysed by fatty acid synthase, bacteria type: fas.
(2E)-Octadecenoyl-[acp] => Octadecanoyl-[acyl-carrier protein]. (2E)-Octadecenoyl-[acp] + NADH + H+ <=> Octadecanoyl-[acyl-carrier protein] + NAD+ (R07765, EC 2.3.1.-). Catalysed by fatty acid synthase, bacteria type: fas.
Hexadecanoyl-[acp] => Palmitoyl-CoA. Hexadecanoyl-[acp] + CoA <=> Palmitoyl-CoA + Acyl-carrier protein (R10700, EC 2.3.1.-). Catalysed by fatty acid synthase, bacteria type: fas.
Links Stearoyl-CoA and Oleoyl-CoA. Stearoyl-CoA + NADPH + H+ + Oxygen <=> Oleoyl-CoA + NADP+ + 2 H2O (R12048, EC 1.14.19.-). Catalysed by NADPH-dependent stearoyl-CoA 9-desaturase: CDHC03_0629; stearoyl-CoA 9-desaturase NADPH oxidoreductase: CDHC03_0628.

## Modules complete in this genome
beta-Oxidation, acyl-CoA synthesis (M00086)
Fatty acid biosynthesis, elongation (M00083)
